model_Lplantarum_diamond_sampler (BioSystemsUM/merlinv4_paper): Valine, leucine and isoleucine degradation
Organism: Lactiplantibacillus plantarum WCFS1
6 reactions and 4 genes.

- (S)-3-Hydroxyisobutyrate + NAD+ <=> H+ + NADH + (S)-Methylmalonate semialdehyde in the inside. (S)-3-Hydroxyisobutyrate + NAD+ <=> (S)-Methylmalonate semialdehyde + NADH + H+ (EC 1.1.1.31, 1.1.1.35), encoded by lp_2548.
- H2O + NAD+ + (S)-Methylmalonate semialdehyde <=> H+ + NADH + Methylmalonate in the inside. (S)-Methylmalonate semialdehyde + NAD+ + H2O <=> Methylmalonate + NADH + H+ (EC 1.2.1.3), encoded by lp_2873.
- 2-Oxoglutarate + L-Valine <=> L-Glutamate + 3-Methyl-2-oxobutanoic acid in the inside. L-Valine + 2-Oxoglutarate <=> 3-Methyl-2-oxobutanoic acid + L-Glutamate (EC 2.6.1.42, 2.6.1.6), encoded by lp_2390.
- L-Leucine + 2-Oxoglutarate <=> L-Glutamate + 4-Methyl-2-oxopentanoate in the inside. L-Leucine + 2-Oxoglutarate <=> 4-Methyl-2-oxopentanoate + L-Glutamate (EC 2.6.1.42, 2.6.1.67, 2.6.1.6), encoded by lp_2390.
- L-Isoleucine + 2-Oxoglutarate <=> L-Glutamate + (S)-3-Methyl-2-oxopentanoic acid in the inside. L-Isoleucine + 2-Oxoglutarate <=> (S)-3-Methyl-2-oxopentanoic acid + L-Glutamate (EC 2.6.1.42), encoded by lp_2390.
- ATP + Propanoyl-CoA + HCO3- <=> ADP + Orthophosphate + (S)-Methylmalonyl-CoA in the inside. ATP + Propanoyl-CoA + HCO3- <=> ADP + Orthophosphate + (S)-Methylmalonyl-CoA (EC 6.4.1.3), encoded by lp_0590.